Porphyrin and chlorophyll metabolism in Methylomonas methanica MC09
Subsystem of KBase model GCF_000214665.1, a genome-scale metabolic model of Methylomonas methanica MC09. It holds 28 reactions and 20 genes.
The model file names no subsystems; reactions are grouped by the subsystem or pathway that their identifiers have in BiGG, VMH, KEGG or MetaCyc, so a group may be only a fragment of its pathway.

reaction | equation | compartment | EC | gene rule | PMID
rxn03384_c0: Uroporphyrinogen I carboxy-lyase | 4 H+ + UroporphyrinogenI <=> 4 CO2 + CoproporphyrinogenI | cytosol | 4.1.1.37 | METME_RS02110 | -
rxn00029_c0: 5-aminolevulinate hydro-lyase (adding 5-aminolevulinate and cyclizing; porphobilinogen-forming) | 2 5-Aminolevulinate => 2 H2O + H+ + Porphobilinogen | cytosol | 4.2.1.24 | METME_RS20500 | -
rxn00060_c0: porphobilinogen:(4-[2-carboxyethyl]-3-[carboxymethyl]pyrrol-2-yl)methyltransferase (hydrolysing) | H2O + 4 Porphobilinogen => 4 NH3 + Hydroxymethylbilane | cytosol | 2.5.1.61, 4.3.1.8 | METME_RS20655 | -
rxn02264_c0: Hydroxymethylbilane hydro-lyase(cyclizing) | Hydroxymethylbilane => H2O + UroporphyrinogenIII | cytosol | 4.2.1.75 | - | -
rxn02288_c0: Uroporphyrinogen-III carboxy-lyase | 4 H+ + UroporphyrinogenIII <=> 4 CO2 + CoproporphyrinogenIII | cytosol | 4.1.1.37 | METME_RS02110 | -
rxn04704_c0: coproporphyrinogen-III:S-adenosyl-L-methionine oxidoreductase(decarboxylating) | 2 S-Adenosyl-L-methionine + CoproporphyrinogenIII <=> 2 CO2 + 2 L-Methionine + ProtoporphyrinogenIX + 2 5'-Deoxyadenosine | cytosol | 1.3.98.3, 1.3.99.22 | METME_RS11775 | -
rxn02303_c0: Coproporphyrinogen:oxygen oxidoreductase(decarboxylating) | O2 + 2 H+ + CoproporphyrinogenIII <=> 2 H2O + 2 CO2 + ProtoporphyrinogenIX | cytosol | 1.3.3.3 | METME_RS00730 | -
rxn04385_c0: L-threonine-O-3-phosphate carboxy-lyase | H+ + L-Threonine phosphate => CO2 + (R)-1-Aminopropan-2-yl phosphate | cytosol | 4.1.1.81 | METME_RS01700 | -
rxn04384_c0: adenosylcobyric acid:(R)-1-aminopropan-2-yl phosphate ligase | ATP + (R)-1-Aminopropan-2-yl phosphate + Adenosylcobyric acid <=> ADP + Phosphate + H+ + Adenosyl cobinamide phosphate | cytosol | 6.3.1.10 | METME_RS01705 | -
rxn03536_c0: Adenosyl cobinamide kinase | ATP + Adenosyl cobinamide <=> ADP + H+ + Adenosyl cobinamide phosphate | cytosol | 2.7.1.156 | METME_RS01105 | -
rxn03537_c0: Adenosyl cobinamide phosphate guanyltransferase | GTP + Adenosyl cobinamide phosphate <=> PPi + H+ + Adenosylcobinamide-GDP | cytosol | 2.7.7.62 | METME_RS01105 | -
rxn03538_c0: Adenosylcobalamin 5'-phosphate synthase | alpha-Ribazole + Adenosylcobinamide-GDP <=> H+ + GMP + Calomide | cytosol | 2.7.8.26 | METME_RS01140 | -
rxn04413_c0: rxn04413 | GTP + Adenosyl cobinamide <=> GDP + H+ + Adenosyl cobinamide phosphate | cytosol | 2.7.1.156 | METME_RS01105 | -
rxn01629_c0: (S)-4-Amino-5-oxopentanoate 4,5-aminomutase | 5-Aminolevulinate <=> L-Glutamate1-semialdehyde | cytosol | 5.4.3.8 | METME_RS23095 | -
rxn06591_c0: L-glutamate-semialdehyde: NADP+ oxidoreductase(L-glutamyl-tRNA(Glu)-forming) | NADPH + H+ + L-Glutamyl-tRNA-Glu <=> NADP + L-Glutamate1-semialdehyde + tRNA-Glu | cytosol | 1.2.1.70 | METME_RS19245 | -
rxn06937_c0: L-Glutamate:tRNA(Glu) ligase (AMP-forming) | ATP + L-Glutamate + tRNA-Glu => PPi + AMP + H+ + L-Glutamyl-tRNA-Glu | cytosol | 6.1.1.17, 6.1.1.24 | METME_RS19535 | -
rxn10476_c0: hydrogenobyrinic-acid-a,c-diamide:cobalt cobalt-ligase (ADP-forming) | H2O + ATP + Co2+ + Hydrogenobyrinate diamide <=> ADP + Phosphate + 2 H+ + Cob(II)yrinate diamide | cytosol | 6.6.1.2 | METME_RS18465 | -
rxn11650_c0: cob(II)yrinic acid-a,c-diamide:FMN oxidoreductase | FMNH2 + 2 Cob(II)yrinate diamide <=> FMN + 3 H+ + 2 Cob(I)yrinate diamide | cytosol | 1.16.8.1 | METME_RS01145 | -
rxn03535_c0: ATP:cob(I)yrinic acid-a,c-diamide Cobeta-adenosyltransferase | ATP + H+ + Cob(I)yrinate diamide <=> Triphosphate + Adenosyl cobyrinate diamide | cytosol | 2.5.1.17 | METME_RS15185 | -
rxn05029_c0: ATP:cobinamide Cobeta-adenosyltransferase | ATP + H+ + Cobinamide <=> Triphosphate + Adenosyl cobinamide | cytosol | 2.5.1.17 | METME_RS15185 | -
rxn05054_c0: adenosylcobyric acid:(R)-1-aminopropan-2-ol ligase (ADP-forming) | ATP + 1-Aminopropan-2-ol + Adenosylcobyric acid <=> ADP + Phosphate + H+ + Adenosyl cobinamide | cytosol | 6.3.1.10 | METME_RS01705 | -
rxn03540_c0: adenosylcobyric acid synthase (glutamine-hydrolysing) | 4 H2O + 4 ATP + 4 L-Glutamine + Adenosyl cobyrinate diamide <=> 4 ADP + 4 Phosphate + 4 L-Glutamate + 4 H+ + Adenosylcobyric acid | cytosol | 6.3.5.10 | METME_RS01150 | -
rxn02897_c0: Nicotinate-nucleotide:dimethylbenzimidazole phospho-D-ribosyltransferase | Nicotinate ribonucleotide + Dimethylbenzimidazole <=> H+ + Niacin + alpha-Ribazole 5'-phosphate | cytosol | 2.4.2.21 | METME_RS01110 | -
rxn03150_c0: alpha-ribazole 5-phosphate phosphatase | H2O + alpha-Ribazole 5'-phosphate => Phosphate + alpha-Ribazole | cytosol | 3.1.3.73 | - | -
rxn02056_c0: S-Adenosyl-L-methionine:uroporphyrin-III C-methyltransferase | 2 H+ + Siroheme <=> Sirohydrochlorin + Fe2+ | cytosol | 4.99.1.4 | METME_RS18645 | -
rxn00224_c0: protoheme ferro-lyase (protoporphyrin-forming) | Protoporphyrin + Fe2+ <=> Heme + 2 H+ | cytosol | 4.99.1.1 | METME_RS05440 | -
rxn08707_c0: protoheme IX farnesyltransferase | H2O + Heme + Farnesyldiphosphate <=> PPi + H+ + hemeO | cytosol | 2.5.1.- | METME_RS20720 | -
rxn02774_c0: S-Adenosyl-L-methionine:uroporphyrin-III C-methyltransferase | NAD + Precorrin 2 => NADH + 2 H+ + Sirohydrochlorin | cytosol | 1.3.1.76 | - | -